Thiamine metabolism in Lactiplantibacillus plantarum
Subsystem of Lactobacillus plantarum strain L. plantarum A6 (Tjmoutinho/Lactobacillus), a genome-scale metabolic model of Lactiplantibacillus plantarum. It holds 8 reactions and 7 genes.
The model file names no subsystems; reactions are grouped by the subsystem or pathway that their identifiers have in BiGG, VMH, KEGG or MetaCyc, so a group may be only a fragment of its pathway.

1. ATP:thiamine diphosphotransferase (rxn00440_c), EC 2.7.6.2
   ATP + Thiamin <-> AMP + TPP + H+  (cytosol)
   Genes: 1590_._625_._peg_._1486

2. ATP:thiamin-phosphate phosphotransferase (rxn00438_c), EC 2.7.4.16
   ATP + H+ + Thiamine phosphate <-> ADP + TPP  (cytosol)
   Genes: 1590_._625_._peg_._1589

3. Thiamin hydrolase (rxn01537_c), EC 3.5.99.2
   H2O + Thiamin -> H+ + Toxopyrimidine + 4-Methyl-5--2-hydroxyethyl-thiazole  (cytosol)
   Genes: 1590_._625_._peg_._322

4. ATP:4-amino-5-hydroxymethyl-2-methylpyrimidine 5-phosphotransferase (rxn02484_c), EC 2.7.1.49
   ATP + Toxopyrimidine <-> ADP + H+ + 4-Amino-5-phosphomethyl-2-methylpyrimidine  (cytosol)
   Genes: 1590_._625_._peg_._215

5. ATP:4-amino-2-methyl-5-phosphomethylpyrimidine phosphotransferase (rxn03108_c), EC 2.7.4.7
   ATP + H+ + 4-Amino-5-phosphomethyl-2-methylpyrimidine <-> ADP + 4-Amino-2-methyl-5-diphosphomethylpyrimidine  (cytosol)
   Genes: 1590_._625_._peg_._215

6. 2-methyl-4-amino-5-hydroxymethylpyrimidine-diphosphate:4-methyl-5-(2-phosphoethyl)-thiazole 2-methyl-4-aminopyridine-5-methenyltransferase (rxn02305_c), EC 2.5.1.3
   4-Methyl-5--2-phosphoethyl-thiazole + 4-Amino-2-methyl-5-diphosphomethylpyrimidine <-> PPi + Thiamine phosphate  (cytosol)
   Genes: 1590_._625_._peg_._216

7. ATP:4-methyl-5-(2-hydroxyethyl)-thiazole 2-phosphotransferase (rxn03075_c), EC 2.7.1.50
   ATP + 4-Methyl-5--2-hydroxyethyl-thiazole <-> ADP + H+ + 4-Methyl-5--2-phosphoethyl-thiazole  (cytosol)
   Genes: 1590_._625_._peg_._214

8. 1-Deoxy-D-xylulose-5-phosphate pyruvate-lyase (carboxylating) (rxn03909_c), EC 2.2.1.7
   Pyruvate + H+ + Glyceraldehyde3-phosphate -> CO2 + 1-deoxy-D-xylulose5-phosphate  (cytosol)
   Genes: 1590_._625_._peg_._2323

Genes: 1590_._625_._peg_._216, 1590_._625_._peg_._215, 1590_._625_._peg_._1486, 1590_._625_._peg_._322, 1590_._625_._peg_._2323, 1590_._625_._peg_._214, 1590_._625_._peg_._1589